One subsystem of 1313.39228 (emmamglass/PATHGENN), a genome-scale metabolic model of an organism or community that the file does not name: 4 reactions and 6 genes.
The model file names no subsystems; reactions are grouped by the subsystem or pathway that their identifiers have in BiGG, VMH, KEGG or MetaCyc, so a group may be only a fragment of its pathway.
The model names genes by KEGG entries, such as spn:SP_0104. These are probably homologs, not this organism's own genes.

1. Phosphoglycolate Phosphatase, Glyoxysomal, EC 3.1.3.18
   2-Phosphoglycolate + H2O => Glycolate + Phosphate  (cytosol)
   Genes: spn:SP_0104 or jab:VN23_03155 or tes:BW730_12715

2. Formyltetrahydrofolate Hydrolase, EC 3.5.1.10
   H2O + 10-Formyltetrahydrofolate <=> Formate + H+ + Tetrahydrofolate  (cytosol)
   Genes: hdl:HALDL1_14705

3. Aminomethyltransferase, EC 1.4.4.2, 1.8.1.4, 2.1.2.10
   NAD + Glycine + Tetrahydrofolate <=> NADH + CO2 + NH3 + 5-10-Methylenetetrahydrofolate  (cytosol)
   Genes: spp:SPP_1204

4. 2-Keto-4-Hydroxyglutaric Aldolase, EC 4.1.3.16, 4.1.3.42
   4-Hydroxy-2-oxoglutarate <=> Glyoxalate + Pyruvate  (cytosol)
   Genes: sni:INV104_02630

Subsystem: Glyoxylate and dicarboxylate metabolism